Escherichia coli 042 (maitevs/proyecto_redes): Citric Acid Cycle
Organism: Escherichia coli 042
20 reactions and 28 genes.
The model file names no subsystems; reactions are grouped by the subsystem or pathway that their identifiers have in BiGG, VMH, KEGG or MetaCyc, so a group may be only a fragment of its pathway.

reaction | equation | compartment | EC | gene rule | PMID
Aconitase (half-reaction A, Citrate hydro-lyase) | Citrate ⇌ Cis-aconitate(3-) + H2O | cytosol | 4.2.1.3 | EC042_RS00645 or (EC042_RS07400 and EC042_RS07400) | -
Aconitase (half-reaction B, Isocitrate hydro-lyase) | Cis-aconitate(3-) + H2O ⇌ Isocitrate | cytosol | 4.2.1.3 | EC042_RS00645 or (EC042_RS07400 and EC042_RS07400) | -
Isocitrate Dehydrogenase (NADP) | Isocitrate + NADP+ → 2-Oxoglutarate + CO2 + NADPH | cytosol | - | 216592.3.1253_7.peg | -
2-oxoglutarate dehydrogenase | 2-Oxoglutarate + H+ + Thiamine diphosphate → CO2 + 3-Carboxy-1-hydroxypropyl-ThPP | cytosol | - | 216592.3.125_13.peg or 216592.3.776_11.peg or 216592.3.777_12.peg | -
3-Carboxy-1-hydroxypropyl-ThPP:lipoamide | 3-Carboxy-1-hydroxypropyl-ThPP + Lipoamide ⇌ S-Succinyldihydrolipoamide + Thiamine diphosphate | cytosol | - | 216592.3.125_13.peg or 216592.3.776_11.peg or 216592.3.777_12.peg | -
Isocitrate dehydrogenase NAD irreversible | Isocitrate + NAD+ → 2-Oxoglutarate + CO2 + NADH | cytosol | - | - | -
Oxaloacetate synthase, reversible | Citrate + CoA + H+ ⇌ Acetyl-CoA + H2O + Oxaloacetate | cytosol | - | 216592.3.771.peg | -
Malate Dehydrogenase | (S)-Malate + NAD+ ⇌ H+ + NADH + Oxaloacetate | cytosol | 1.1.1.299, 1.1.1.37 | 216592.3.3659_38.peg or 216592.3.918_38.peg | -
ITP oxaloacetate carboxy lyase adding ITP phosphoenolpyruvate forming, irreversible | ITP(3-) + Oxaloacetate → CO2 + IDP(3-) + Phosphoenolpyruvate | cytosol | - | EC042_RS20975 or WP_000050153.1 | -
Citrate Lyase | Citrate → Acetate + Oxaloacetate | cytosol | 4.1.3.6 | EC042_RS03365 or EC042_RS03360 or EC042_RS03370 | -
Succinyl-CoA synthetase (ADP-forming) | ATP-energy + CoA + Succinate ⇌ ADP + phosphate + Succinyl-CoA | cytosol | 6.2.1.5 | 216592.3.778_21.peg or 216592.3.779_20.peg | -
Succinyl-CoA:enzyme N6-(dihydrolipoyl)lysine S-succinyltransferase, irreversible | Dihydrolipoamide + Succinyl-CoA → CoA + S-Succinyldihydrolipoamide | cytosol | - | 216592.3.125_13.peg or 216592.3.776_11.peg or 216592.3.777_12.peg | -
Malate dehydrogenase (ubiquinone 8 as acceptor) | (S)-Malate + Ubiquinone-8 → Oxaloacetate + Ubiquinol-8 | cytosol | - | 216592.3.2563_40.peg | -
Malate dehydrogenase (menaquinone 8 as acceptor) | (S)-Malate + Menaquinone 8 → Menaquinol 8 + Oxaloacetate | cytosol | - | 216592.3.2563_40.peg | -
Fumarate reductase | Fumarate + Menaquinol 8 → Menaquinone 8 + Succinate | cytosol | - | 216592.3.4807_26.peg or 216592.3.4808_24.peg | -
Succinate dehydrogenase (irreversible) (menaquinone8) | Menaquinone 8 + Succinate → Fumarate + Menaquinol 8 | cytosol | - | 216592.3.772_29.peg or 216592.3.773_33.peg | -
Fumarate reductase | 2-Demethylmenaquinol 8 + Fumarate → 2-Demethylmenaquinone 8 + Succinate | cytosol | 1.3.99.1 | 216592.3.4807_26.peg or 216592.3.4808_24.peg | -
Succinate dehydrogenase | FAD + Succinate + H+ → FADH2 + Fumarate | cytosol | - | - | -
Fumarase | Fumarate + H2O ⇌ (S)-Malate | cytosol | 4.2.1.2 | 216592.3.1850_36.peg or 216592.3.1851_34.peg or 216592.3.4658_34.peg or 216592.3.4793_36.peg or 216592.3.783_37.peg | -
(S)-Malate:FAD oxidoreductase, irreversible | FAD + (S)-Malate + H+ → Oxaloacetate + FADH2 | cytosol | - | EC042_RS13125 or WP_000758074.1 | -

Genes: 216592.3.1253_7.peg, 216592.3.778_21.peg, 216592.3.779_20.peg, 216592.3.2563_40.peg, EC042_RS00645, EC042_RS07400, 216592.3.4807_26.peg, 216592.3.4808_24.peg, 216592.3.1850_36.peg, 216592.3.1851_34.peg, 216592.3.4658_34.peg, 216592.3.4793_36.peg, 216592.3.783_37.peg, 216592.3.771.peg, 216592.3.125_13.peg, 216592.3.776_11.peg, 216592.3.777_12.peg, EC042_RS03365, EC042_RS03360, EC042_RS03370, 216592.3.3659_38.peg, 216592.3.918_38.peg, EC042_RS13125, WP_000758074.1, EC042_RS20975, WP_000050153.1, 216592.3.772_29.peg, 216592.3.773_33.peg